One subsystem of Genome-scale model of Yarrowia lipolytica W29 (yhong075-sketch/iyali26_gem), a genome-scale metabolic model of Yarrowia lipolytica: 14 reactions and 12 genes.

1. 1-pyrroline-5-carboxylate dehydrogenase, EC 1.2.1.88
   1-pyrroline-5-carboxylate + 2 H2O + NAD + H+_p+1 -> L-glutamate + NADH  (mitochondria)
   Genes: YALI1_B12993g [YALI1B12993g]

2. aspartate transaminase, EC 2.6.1.1
   2-oxoglutarate + L-aspartate <-> L-glutamate + oxaloacetate  (mitochondria)
   Genes: YALI1_B03198g [YALI1B03198g] or YALI1_F36966g [YALI1F36966g]

3. L-alanine transaminase, EC 2.6.1.2, 2.6.1.1, 2.6.1.5
   2-oxoglutarate + L-alanine <-> pyruvate + L-glutamate  (mitochondria)
   Genes: YALI1_D08125g [YALI1D08125g]

4. aspartate transaminase, EC 2.6.1.1
   2-oxoglutarate + L-aspartate <-> L-glutamate + oxaloacetate  (peroxisome)
   Genes: YALI1_B03198g [YALI1B03198g] or YALI1_F36966g [YALI1F36966g]

5. 3-oxalomalate glyoxylate-lyase (oxaloacetate-forming), EC 4.1.3.13
   3-oxalomalate + 3 H+_p+1 <-> glyoxylate + oxaloacetate  (cytoplasm)

6. alanine glyoxylate aminotransferase, EC 2.6.1.44
   L-alanine + glyoxylate -> pyruvate + L-glycine  (cytoplasm)
   Genes: YALI1_E19852g [YALI1E19852g]

7. aspartate transaminase, EC 2.6.1.1
   2-oxoglutarate + L-aspartate <-> L-glutamate + oxaloacetate  (cytoplasm)
   Genes: YALI1_B03198g [YALI1B03198g] or YALI1_F36966g [YALI1F36966g]

8. glutamate dehydrogenase (NAD), EC 1.4.1.2, 1.4.1.14, 1.4.1.3, 1.4.1.4
   H2O + L-glutamate + NAD -> ammonium + 2-oxoglutarate + NADH  (cytoplasm)
   Genes: COBRAProtein363 [YALI1E11943g]

9. glutamate dehydrogenase (NADP), EC 1.4.1.4, 1.4.1.13, 1.4.1.3
   H+_p+1 + ammonium + NADPH + 2-oxoglutarate -> H2O + NADP(+)_C21H28N7O17P3 + L-glutamate  (cytoplasm)
   Genes: YALI1_F23664g [YALI1F23664g]

10. glutamine synthetase, EC 6.3.1.2
   ammonium + L-glutamate + ATP -> phosphate + L-glutamine + ADP  (cytoplasm)
   Genes: COBRAProtein367 [YALI1F00821g]

11. asparagine synthase (glutamine-hydrolysing), EC 6.3.5.4
   H2O + L-glutamine + ATP + L-aspartate -> L-glutamate + AMP + diphosphate + L-asparagine  (cytoplasm)
   Genes: YALI1_A13454g [YALI1A13454g] or YALI1_F35822g [YALI1F35822g]

12. L-Glutamate:ammonia ligase (ADP-forming), EC 6.3.1.2
   ammonium + L-glutamate + ATP -> phosphate + L-glutamine + ADP  (cytoplasm)
   Genes: YALI1_D16151g [YALI1D16151g] or COBRAProtein367 [YALI1F00821g]

13. glutamate synthase (NADH2), EC 1.4.1.14
   2-oxoglutarate + NADH + L-glutamine -> 2 L-glutamate + NAD  (cytoplasm)
   Genes: YALI1_B26112g [YALI1B26112g]

14. glutaminase, EC 3.5.1.2, 1.4.1.13, 1.4.1.14, 1.4.7.1, 2.6.1.85
   H2O + L-glutamine -> ammonium + L-glutamate  (cytoplasm)

Subsystem: Alanine, aspartate and glutamate metabolism